beta-Alanine metabolism in an organism or community that the file does not name
Subsystem of FNED7-bin-3_model_KBase_model (celawson87/reverseEcology), a genome-scale metabolic model of an organism or community that the file does not name. It holds 7 reactions and 17 genes.
The model file names no subsystems; reactions are grouped by the subsystem or pathway that their identifiers have in BiGG, VMH, KEGG or MetaCyc, so a group may be only a fragment of its pathway.

reaction | equation | compartment | EC | gene rule | PMID
rxn00501_c0: 3 Oxopropanoate NAD oxidoreductase decarboxylating CoA acetylating | NAD + CoA + 3-Oxopropanoate <=> NADH + CO2 + Acetyl-CoA | cytosol_0 | 1.2.1.18, 1.2.1.27 | FNED7-bin-3.genome.CDS.4494 | -
rxn00656_c0: L-Alanine:3-oxopropanoate aminotransferase | L-Alanine + 3-Oxopropanoate <=> Pyruvate + beta-Alanine | cytosol_0 | 2.6.1.18 | FNED7-bin-3.genome.CDS.4924 | -
rxn00653_c0: 3 aminopropanal NAD oxidoreductase | NADH + 2 H+ + beta-Alanine <=> H2O + NAD + 3-Aminopropanal | cytosol_0 | 1.2.1.-, 1.2.1.19, 1.2.1.3 | FNED7-bin-3.genome.CDS.4877 or FNED7-bin-3.genome.CDS.4878 or FNED7-bin-3.genome.CDS.3695 or FNED7-bin-3.genome.CDS.4603 or FNED7-bin-3.genome.CDS.3700 or FNED7-bin-3.genome.CDS.4835 or FNED7-bin-3.genome.CDS.4424 or FNED7-bin-3.genome.CDS.3707 | -
rxn01791_c0: Pantoate beta alanine ligase AMP forming | ATP + beta-Alanine + Pantoate => PPi + AMP + 2 H+ + PAN | cytosol_0 | 6.3.2.1 | FNED7-bin-3.genome.CDS.4551 | -
rxn02181_c0: 3-Hydroxypropionyl-CoA hydro-lyase | 3-Hydroxypropanoyl-CoA <=> H2O + Acrylyl-CoA | cytosol_0 | 4.2.1.116, 4.2.1.17 | FNED7-bin-3.genome.CDS.3733 or FNED7-bin-3.genome.CDS.4963 or FNED7-bin-3.genome.CDS.4712 | -
rxn02182_c0: beta alanyl CoA ammonia lyase acryloyl CoA forming | beta-Alanyl-CoA <=> NH3 + Acrylyl-CoA | cytosol_0 | 4.3.1.6 | FNED7-bin-3.genome.CDS.3551 | -
rxn00346_c0: L aspartate 1 carboxy lyase beta alanine forming | L-Aspartate + H+ => CO2 + beta-Alanine | cytosol_0 | 4.1.1.11, 4.1.1.15 | ((FNED7-bin-3.genome.CDS.4422)) or ((FNED7-bin-3.genome.CDS.4808)) | -